beta-Alanine metabolism - Rhizobium sp. S41
KEGG pathway rhv00410
Organism: Rhizobium sp. S41 (Prokaryotes > Bacteria > Alphaproteobacteria > Rhizobium)
Projected from a reference pathway through KEGG orthologs, so not all of it need apply to this organism.
Class: Metabolism > Metabolism of other amino acids

[Reactions]
- Propanoyl-CoA <=> Propenoyl-CoA. Electron-transferring flavoprotein + Propanoyl-CoA <=> Reduced electron-transferring flavoprotein + Propenoyl-CoA (R04432, EC 1.3.8.1). Catalysed by butyryl-CoA dehydrogenase: BA939_24655.
- Propenoyl-CoA <=> 3-Hydroxypropionyl-CoA. 3-Hydroxypropionyl-CoA <=> Propenoyl-CoA + H2O (R03045, EC 4.2.1.17). Catalysed by enoyl-CoA hydratase: BA939_10290; 3-hydroxyacyl-CoA dehydrogenase / enoyl-CoA hydratase / 3-hydroxybutyryl-CoA epimerase: BA939_11090.
- 3-Oxopropanoate => Acetyl-CoA. 3-Oxopropanoate + CoA + NAD+ <=> Acetyl-CoA + CO2 + NADH + H+ (R00705, EC 1.2.1.18, 1.2.1.27). Catalysed by malonate-semialdehyde dehydrogenase (acetylating) / methylmalonate-semialdehyde dehydrogenase: BA939_09735.
- 3-Oxopropanoate => Acetyl-CoA. 3-Oxopropanoate + CoA + NADP+ <=> Acetyl-CoA + CO2 + NADPH + H+ (R00706, EC 1.2.1.18). Catalysed by malonate-semialdehyde dehydrogenase (acetylating) / methylmalonate-semialdehyde dehydrogenase: BA939_09735.
- 3-Oxopropanoate <=> beta-Alanine. L-Alanine + 3-Oxopropanoate <=> Pyruvate + beta-Alanine (R00907, EC 2.6.1.18). Catalysed by beta-alanine--pyruvate transaminase: BA939_18570.
- beta-Alanine => Pantothenate. ATP + (R)-Pantoate + beta-Alanine <=> AMP + Diphosphate + Pantothenate (R02473, EC 6.3.2.1). Catalysed by pantoate--beta-alanine ligase: BA939_24620.
- 5,6-Dihydrouracil <=> 3-Ureidopropionate. 5,6-Dihydrouracil + H2O <=> 3-Ureidopropionate (R02269, EC 3.5.2.2). Catalysed by dihydropyrimidinase: BA939_06350.
- 3-Ureidopropionate <=> beta-Alanine. 3-Ureidopropionate + H2O <=> beta-Alanine + CO2 + Ammonia (R00905, EC 3.5.1.6). Catalysed by beta-ureidopropionase / N-carbamoyl-L-amino-acid hydrolase: BA939_06340.
- 3-Aminopropanal => beta-Alanine. 3-Aminopropanal + NAD+ + H2O <=> beta-Alanine + NADH + H+ (R00904, EC 1.2.1.3). Catalysed by aldehyde dehydrogenase (NAD+): BA939_16815, BA939_19060.
- 4-Aminobutyraldehyde => 4-Aminobutanoate. 4-Aminobutyraldehyde + NAD+ + H2O <=> 4-Aminobutanoate + NADH + H+ (R02549, EC 1.2.1.3). Catalysed by aldehyde dehydrogenase (NAD+): BA939_16815, BA939_19060.
